Organism: Bos taurus
Category: Metabolite Pathway / Metabolic
Propagated by homology from SMP0026263

Description:
A triglyceride (TG, triacylglycerol, TAG, or triacylglyceride) is an ester derived from glycerol and three fatty acids. Triglycerides are the main constituents of body fat in humans and other animals, as well as vegetable fat. They are also present in the blood to enable the bidirectional transference of adipose fat and blood glucose from the liver, and are a major component of human skin oils. (Wikipedia) De novo biosynthesis of triglycerides is also known as the phosphatidic acid pathway, and it is mainly associated with the liver and adipose tissue. All membrane-localized enzymes are coloured dark green in the image. First, dihydroxyacetone phosphate (or glycerone phosphate) from glycolysis is used by the cytosolic enzyme glycerol-3-phosphate dehydrogenase [NAD(+)] to synthesize sn-glycerol 3-phosphate. Second, the mitochondrial outer membrane enzyme glycerol-3-phosphate acyltransferase esterifies an acyl-group to the sn-1 position of sn-glycerol 3-phosphate to form 1-acyl-sn-glycerol 3-phosphate (lysophosphatidic acid or LPA). The next three steps are localized to the endoplasmic reticulum membrane. The enzyme 1-acyl-sn-glycerol-3-phosphate acyltransferase converts LPA into phosphatidic acid (1,2-diacyl-sn-glycerol 3-phosphate) by esterifying an acyl-group to the sn-2 position of the glycerol backbone. Next, magnesium-dependent phosphatidate phosphatase catalyzes the conversion of phosphatidic acid into diacylglycerol. Last, the enzyme diacylglycerol O-acyltransferase synthesizes triacylglycerol from diacylglycerol and a fatty acyl-CoA.

Reactions among these elements:
1. Dihydroxyacetone phosphate + NADH => Glycerol 3-phosphate + NAD; enzyme: Glycerol-3-phosphate dehydrogenase [NAD(+)], cytoplasmic (GPD1)
2. Eicosanoyl-CoA + Glycerol 3-phosphate => Coenzyme A + LysoPA(20:0/0:0); enzyme: Glycerol-3-phosphate acyltransferase (GNPAT)
3. LysoPA(20:0/0:0) + Stearoyl-CoA => Coenzyme A + PA(20:0/18:0); enzyme: 1-Acyl-sn-glycerol-3-phosphate acyltransferase (AGPAT1)
4. PA(20:0/18:0) + Water => DG(20:0/18:0/0:0) + Phosphate; enzyme: Phosphatidate phosphatase
5. DG(20:0/18:0/0:0) + Lauroyl-CoA => TG(20:0/18:0/12:0) + Coenzyme A; enzyme: Diacylglycerol O-acyltransferase

Proteins:
Glycerol-3-phosphate dehydrogenase [NAD(+)], cytoplasmic (GPD1, Q5EA88)

Metabolites:
Coenzyme A; DG(20:0/18:0/0:0); Dihydroxyacetone phosphate; Eicosanoyl-CoA; Glycerol 3-phosphate; Hydrogen Ion; Lauroyl-CoA; LysoPA(20:0/0:0); NAD; NADH; PA(20:0/18:0); Phosphate; Stearoyl-CoA; TG(20:0/18:0/12:0); Water

References:
PMID 16305752, PMID 16276094, PMID 11860120, PMID 19393038, PMID 11827942, PMID 12077321

Pathway: De Novo Triacylglycerol Biosynthesis TG(20:0/18:0/12:0) (SMP0158286, PW159955)